Arginine and proline metabolism in Alkalilimnicola ehrlichii MLHE-1
Subsystem of KBase model GCF_000014785.1, a genome-scale metabolic model of Alkalilimnicola ehrlichii MLHE-1. It holds 23 reactions and 20 genes.
The model file names no subsystems; reactions are grouped by the subsystem or pathway that their identifiers have in BiGG, VMH, KEGG or MetaCyc, so a group may be only a fragment of its pathway.

1. Proline dehydrogenase (rxn09188_c0), EC 1.5.99.8
   FAD + L-Proline <=> FADH2 + 1-Pyrroline-5-carboxylate  (cytosol)
   Genes: MLG_RS13665

2. L-Proline:NADP+ 5-oxidoreductase (rxn00931_c0), EC 1.5.1.2
   NADP + L-Proline <=> NADPH + 2 H+ + 1-Pyrroline-5-carboxylate  (cytosol)
   Genes: MLG_RS01730

3. L-Proline:NAD+ 5-oxidoreductase (rxn00929_c0), EC 1.5.1.2
   NAD + L-Proline <=> NADH + 2 H+ + 1-Pyrroline-5-carboxylate  (cytosol)
   Genes: MLG_RS01730

4. N2-Acetyl-L-ornithine:2-oxoglutarate aminotransferase (rxn01637_c0), EC 2.6.1.11
   2-Oxoglutarate + N-Acetylornithine <=> L-Glutamate + 2-Acetamido-5-oxopentanoate  (cytosol)
   Genes: MLG_RS05640

5. ATP:L-glutamate 5-phosphotransferase (rxn00179_c0), EC 2.7.2.11
   ATP + L-Glutamate <=> ADP + L-Glutamyl 5-phosphate  (cytosol)
   Genes: MLG_RS04385

6. L-glutamate-5-semialdehyde:NADP+ 5-oxidoreductase (phosphorylating) (rxn02373_c0), EC 1.2.1.41
   NADPH + H+ + L-Glutamyl 5-phosphate => NADP + Phosphate + L-Glutamate5-semialdehyde  (cytosol)
   Genes: MLG_RS02025

7. L-glutamate 5-semialdehyde dehydratase (spontaneous) (rxn02374_c0)
   L-Glutamate5-semialdehyde => H2O + H+ + 1-Pyrroline-5-carboxylate  (cytosol)

8. L-Glutamate 5-semialdehyde:NAD+ oxidoreductase (rxn00183_c0), EC 1.2.1.88, 1.5.1.12
   H2O + NAD + L-Glutamate5-semialdehyde => NADH + L-Glutamate + 2 H+  (cytosol)
   Genes: MLG_RS13665

9. Acetyl-CoA:L-glutamate N-acetyltransferase (rxn00192_c0), EC 2.3.1.1
   Acetyl-CoA + L-Glutamate => CoA + H+ + N-Acetyl-L-glutamate  (cytosol)
   Genes: MLG_RS10580 and MLG_RS01845

10. N2-Acetyl-L-ornithine:L-glutamate N-acetyltransferase (rxn01636_c0), EC 2.3.1.35
   L-Glutamate + N-Acetylornithine <=> Ornithine + N-Acetyl-L-glutamate  (cytosol)
   Genes: MLG_RS10580

11. N2-Acetyl-L-ornithine amidohydrolase (rxn00469_c0), EC 3.5.1.14, 3.5.1.16
   H2O + N-Acetylornithine <=> Acetate + Ornithine  (cytosol)
   Genes: MLG_RS12395 and MLG_RS08790 and MLG_RS01850

12. Carbamoyl-phosphate:L-ornithine carbamoyltransferase (rxn01019_c0), EC 2.1.3.3
   Ornithine + Carbamoylphosphate => Phosphate + H+ + Citrulline  (cytosol)
   Genes: MLG_RS05635

13. L-ornithine carboxy-lyase (putrescine-forming) (rxn00470_c0), EC 4.1.1.17
   Ornithine + H+ => CO2 + Putrescine  (cytosol)

14. ATP:N-acetyl-L-glutamate 5-phosphotransferase (rxn01917_c0), EC 2.7.2.8
   ATP + N-Acetyl-L-glutamate <=> ADP + n-acetylglutamyl-phosphate  (cytosol)
   Genes: MLG_RS00425

15. N-acetyl-L-glutamate-5-semialdehyde:NADP+ 5-oxidoreductase (phosphrylating) (rxn02465_c0), EC 1.2.1.38
   NADPH + H+ + n-acetylglutamyl-phosphate => NADP + Phosphate + 2-Acetamido-5-oxopentanoate  (cytosol)
   Genes: MLG_RS02180

16. 4-Guanidinobutanamide amidohydrolase (rxn02275_c0), EC 3.5.1.4
   H2O + 4-Guanidinobutanamide => NH3 + 4-Guanidinobutanoate  (cytosol)
   Genes: MLG_RS07370

17. L-arginine carboxy-lyase (agmatine-forming) (rxn00405_c0), EC 4.1.1.19
   L-Arginine + H+ => CO2 + Agmatine  (cytosol)
   Genes: MLG_RS00365

18. Agmatine iminohydrolase (rxn01029_c0), EC 3.5.3.12
   H2O + Agmatine => NH3 + N-Carbamoylputrescine  (cytosol)
   Genes: MLG_RS07365

19. trans-4-Hydroxy-L-proline:(acceptor) oxidoreductase (rxn02359_c0), EC 1.5.-.-
   FAD + trans-4-Hydroxy-L-proline <=> FADH2 + 3-Hydroxy-L-1-pyrroline-5-carboxylate  (cytosol)
   Genes: MLG_RS13665

20. 4-Aminobutyraldehyde:NAD+ oxidoreductase (rxn01459_c0), EC 1.2.1.3
   H2O + NADP + 4-Aminobutanal => NADPH + 2 H+ + GABA  (cytosol)
   Genes: MLG_RS13790 and MLG_RS11930

21. 4-aminobutanal:NAD+ 1-oxidoreductase (rxn01851_c0), EC 1.2.1.-, 1.2.1.19, 1.2.1.3
   H2O + NAD + 4-Aminobutanal => NADH + 2 H+ + GABA  (cytosol)
   Genes: MLG_RS13790 and MLG_RS11930

22. Urea-1-carboxylate amidohydrolase (rxn00002_c0), EC 3.5.1.54
   H2O + 3 H+ + Allophanate => 2 CO2 + 2 NH3  (cytosol)
   Genes: MLG_RS09750

23. proline racemase (rxn00933_c0), EC 5.1.1.4
   L-Proline <=> D-Proline  (cytosol)
   Genes: MLG_RS10445

Genes: MLG_RS04385, MLG_RS10580, MLG_RS01845, MLG_RS13665, MLG_RS05640, MLG_RS07370, MLG_RS00365, MLG_RS00425, MLG_RS01730, MLG_RS12395, MLG_RS08790, MLG_RS01850, MLG_RS13790, MLG_RS11930, MLG_RS02025, MLG_RS02180, MLG_RS09750, MLG_RS07365, MLG_RS05635, MLG_RS10445